Purine synthesis in Salmonella enterica subsp enterica serovar Newport str CVM 37978
Subsystem of AGORA2 Salmonella enterica subsp enterica serovar Newport str CVM 37978, a genome-scale metabolic model of Salmonella enterica subsp enterica serovar Newport str CVM 37978, version 2.01. It holds 13 reactions and 14 genes.

- N6-(1,2-Dicarboxyethyl)-AMP ⇌ AMP + Fumarate in the cytosol. adenylsuccinate lyase (EC 4.3.2.2), encoded by (WP_000423763.1 or SEEN978_RS26795) or (SEEN978_RS26795 or WP_000423763.1).
- (S)-2-[5-Amino-1-(5-phospho-D-ribosyl)imidazole-4-carboxamido]succinate ⇌ 5-Amino-1-(5-Phospho-D-ribosyl)imidazole-4-carboxamide + Fumarate in the cytosol. adenylosuccinate lyase (EC 4.3.2.2), encoded by (WP_000423763.1 or SEEN978_RS26795) or (WP_000423763.1 or SEEN978_RS26795).
- 10-Formyltetrahydrofolate + 5-Amino-1-(5-Phospho-D-ribosyl)imidazole-4-carboxamide ⇌ 5-Formamido-1-(5-phospho-D-ribosyl)imidazole-4-carboxamide + 5,6,7,8-Tetrahydrofolate in the cytosol. Phosphoribosylaminoimidazolecarboxamide Formyltransferase (EC 2.1.2.3), encoded by 858310.3.1980_12.peg.
- Water + IMP ⇌ 5-Formamido-1-(5-phospho-D-ribosyl)imidazole-4-carboxamide in the cytosol. IMP Cyclohydrolase (EC 2.1.2.3, 3.5.4.10), encoded by 858310.3.1980_12.peg.
- L-glutamine + Water + 5-Phospho-alpha-D-ribose 1-diphosphate → L-glutamate + Diphosphate + 5-Phospho-beta-D-ribosylamine in the cytosol. Glutamine Phosphoribosyldiphosphate Amidotransferase (EC 2.4.2.14), encoded by 858310.3.4610.peg.
- ATP + Glycine + 5-Phospho-beta-D-ribosylamine → ADP + N1-(5-Phospho-D-ribosyl)glycinamide + proton + hydrogenphosphate in the cytosol. phosphoribosylglycinamide synthetase (EC 6.3.4.13), encoded by 858310.3.1981.peg.
- 10-Formyltetrahydrofolate + N1-(5-Phospho-D-ribosyl)glycinamide → N2-Formyl-N1-(5-phospho-D-ribosyl)glycinamide + proton + 5,6,7,8-Tetrahydrofolate in the cytosol. phosphoribosylglycinamide formyltransferase, irreversible (EC 2.1.2.2), encoded by 858310.3.2788_3.peg or 858310.3.3019_4.peg.
- ATP + N2-Formyl-N1-(5-phospho-D-ribosyl)glycinamide + L-glutamine + Water → ADP + 2-(Formamido)-N1-(5-phospho-D-ribosyl)acetamidine + L-glutamate + proton + hydrogenphosphate in the cytosol. Phosphoribosylformylglycinamidine Synthase (EC 6.3.5.3), encoded by 858310.3.2718_5_6.peg or 858310.3.2718_5_6.peg.
- ATP + 2-(Formamido)-N1-(5-phospho-D-ribosyl)acetamidine → ADP + 5-amino-1-(5-phospho-D-ribosyl)imidazole + 2 proton + hydrogenphosphate in the cytosol. phosphoribosylaminoimidazole synthase (EC 6.3.3.1), encoded by 858310.3.2789_8.peg.
- 5-amino-1-(5-phospho-D-ribosyl)imidazole + ATP + Bicarbonate → 5-amino-1-(5-phospho-D-ribosyl)imidazole-4-carboxylate + ADP + proton + hydrogenphosphate in the cytosol. Phosphoribosylaminoimidazole carboxylase (EC 4.1.1.21), encoded by 858310.3.1431_9.peg.
- 5-amino-1-(5-phospho-D-ribosyl)imidazole-4-carboxylate + L-aspartate + ATP → (S)-2-[5-Amino-1-(5-phospho-D-ribosyl)imidazole-4-carboxamido]succinate + ADP + proton + hydrogenphosphate in the cytosol. phosphoribosylaminoimidazolesuccinocarboxamide synthase (EC 6.3.2.6), encoded by 858310.3.2804_10.peg.
- ATP + Formate + N1-(5-Phospho-D-ribosyl)glycinamide → ADP + N2-Formyl-N1-(5-phospho-D-ribosyl)glycinamide + proton + hydrogenphosphate in the cytosol. GAR transformylase-T (EC 2.1.2.-), encoded by WP_000173429.1 or SEEN978_RS38630.
- ATP + Inosine → ADP + proton + IMP in the cytosol. Insosine Kinase (EC 2.7.1.73), encoded by SEEN978_RS31065.

Genes: WP_000423763.1, SEEN978_RS26795, 858310.3.1980_12.peg, 858310.3.1431_9.peg, 858310.3.2788_3.peg, 858310.3.3019_4.peg, WP_000173429.1, SEEN978_RS38630, 858310.3.4610.peg, SEEN978_RS31065, 858310.3.1981.peg, 858310.3.2789_8.peg, 858310.3.2804_10.peg, 858310.3.2718_5_6.peg